Generated by homology with MetaCyc database (JunGeng/Microbiota-D3): CDP-diacylglycerol biosynthesis III
Organism: Acidaminococcus fermentans DSM 20731
4 reactions and 4 genes.

1. glycerol-3-phosphate dehydrogenase (GLYC3PDEHYDROGBIOSYN-RXN), EC 1.1.1.94
   glycerone phosphate + NADH-P-OR-NOP + H+ → sn-glycerol 3-phosphate + NAD(P)+  (system)
   Genes: ACFER_RS06300 [WP_012938583.1]

2. acyl phosphate:glycerol-3-phosphate acyltransferase (RXN-9591)
   Acyl-Phosphates + sn-glycerol 3-phosphate → ACYL-SN-GLYCEROL-3P + phosphate  (system)
   Genes: plsY [WP_012938584.1]

3. phosphatidate cytidylyltransferase;CTP:phosphatidate cytidyltransferase;CDP-diacylglycerol synthase (CDPDIGLYSYN-RXN), EC 2.7.7.41
   CTP + 1-acyl-2-hexadecenoyl-sn-glycero-3-phosphate + H+ → CDP-DAG + diphosphate  (system)
   Genes: ACFER_RS07000 [WP_012938721.1]

4. phosphate acyltransferase (RXN-9590)
   Acyl-[acyl-carrier protein] + phosphate ⇌ Acyl carrier protein + Acyl-Phosphates  (system)
   Genes: plsX [WP_012938740.1]